SRR9206206.asm1 (Gibbons-Lab/2021_microbiome_course_data): Mannan Metabolism
Organism: an organism or community that the file does not name
3 reactions and 1 gene.
The model file names no subsystems; reactions are grouped by the subsystem or pathway that their identifiers have in BiGG, VMH, KEGG or MetaCyc, so a group may be only a fragment of its pathway.

1. Mannase (MANA3)
   H2O + Mannotetraose → D-Mannose + Mannotriose (beta-1,4)  (cytosol)
   Genes: k141_103_4
   MetaNetX MNXR101388

2. Mannase (MANA2)
   H2O + Mannotriose (beta-1,4) → D-Mannose + Mannobiose (beta-1,4)  (cytosol)
   Genes: k141_103_4
   MetaNetX MNXR101387

3. Mannase (MANA1)
   H2O + Mannobiose (beta-1,4) → 2 D-Mannose  (cytosol)
   Genes: k141_103_4
   MetaNetX MNXR101386